Others in Enterococcus faecium EnGen0323
Subsystem of AGORA2 Enterococcus faecium EnGen0323, a genome-scale metabolic model of Enterococcus faecium EnGen0323, version 2.01. It holds 4 reactions and 10 genes.

reaction | equation | compartment | EC | gene rule | PMID
MALDC: Malonate decarboxylase | Malonate + H+ -> Acetate + CO2 | cytosol | 4.1.1.89 | unknown gene and UKO_RS14630 and UKO_RS14625 and unknown genes and UKO_RS14620 and UKO_RS14635 | -
TMPH: Trimetaphosphate hydrolase | H2O + Trimetaphosphate <-> H+ + triphosphate(5-) | cytosol | - | E6A31_RS12765 | -
TPRDPCOAS: triphosphoribosyl-dephospho-CoA synthase | ATP + Dephospho-CoA + H+ <-> Adenine + 2-(5-triphosphoribosyl)-3-dephospho-CoA | cytosol | - | UKO_RS09400 or UKO_RS17525 or upp or WP_002294855.1 | -
TRDOXOX: Peptide-methionine thioredoxin-disulfide S-oxidoreductase | H2O + Peptide-L-methionine + Oxidized thioredoxin <-> Peptide-L-methionine (R)-S-oxide + Reduced thioredoxin | cytosol | - | UKO_RS04770 | -

Genes: UKO_RS14630, UKO_RS14625, UKO_RS14620, UKO_RS14635, E6A31_RS12765, UKO_RS09400, UKO_RS17525, upp, WP_002294855.1, UKO_RS04770